One subsystem of AGORA2 Helicobacter pylori GAM239Bi, a genome-scale metabolic model of Helicobacter pylori GAM239Bi, version 2.01: 3 reactions and 6 genes.
Reactions are grouped by the subsystem they have in other AGORA2 strains.

1. Superoxide Dismutase, EC 1.15.1.1
   2 H+ + 2 superoxide → Hydrogen peroxide + O2  (cytoplasm)
   Genes: HMPREF1406_RS04140
   KEGG R00275; MetaNetX MNXR104498

2. hydrogen peroxide reductase (thioredoxin), EC 1.11.1.7
   Hydrogen peroxide + Reduced thioredoxin → 2 H2O + Oxidized thioredoxin  (cytoplasm)
   Genes: HMPREF1406_RS08315 or HMPREF1406_RS09955
   MetaNetX MNXR84323

3. Hydrogen-Peroxide:Hydrogen-Peroxide Oxidoreductase Ec:1.11.1.6
   2 Hydrogen peroxide → 2 H2O + O2  (cytoplasm)
   Genes: HMPREF1406_RS02675 or HMPREF1406_RS09175 or WP_001943712.1 or WP_001943712.1 or HMPREF1406_RS09175 or HMPREF1406_RS02675
   MetaNetX MNXR1045

Genes: HMPREF1406_RS04140, HMPREF1406_RS08315, HMPREF1406_RS09955, HMPREF1406_RS02675, HMPREF1406_RS09175, WP_001943712.1

Subsystem: ROS detoxification